One subsystem of iCN718 strain model 470.771, a genome-scale metabolic model of Acinetobacter baumannii strain 470.771: 3 reactions.

- L-Asparagine [extracellular space] + H+ [extracellular space] -> L-Asparagine [cytosol] + H+ [cytosol]. L asparagine reversible transport via proton symport, no gene assigned.
- L-Asparagine [extracellular space] + ATP C10H12N5O13P3 [cytosol] + H2O [cytosol] -> ADP C10H12N5O10P2 [cytosol] + L-Asparagine [cytosol] + H+ [cytosol] + Phosphate [cytosol]. L-asparagine transport via ABC system, no gene assigned.
- L-Asparagine [extracellular space] + Sodium [extracellular space] -> L-Asparagine [cytosol] + Sodium [cytosol]. L-asparagine transport in via sodium symport, no gene assigned.

Subsystem: ASN transport